A KEGG organism pathway
Organism: Serratia sp. FS14 (Prokaryotes > Bacteria > Enterobacteria > Serratia)
Genes are placed on KEGG's reference pathway by orthology. The organism may not use every step.

[Genes]
- L085_00590: AMP-dependent synthetase and ligase [K01897; EC 6.2.1.3]
- L085_14955: long-chain-fatty-acid--CoA ligase [K01897; EC 6.2.1.3]
- L085_16390: AMP-dependent synthetase and ligase [K01897; EC 6.2.1.3]
- nudC (L085_05845): NADH pyrophosphatase [K03426; EC 3.6.1.22]
- L085_18485: isocitrate dehydrogenase [K00031; EC 1.1.1.42]
- L085_11745: catalase [K03781; EC 1.11.1.6]
- L085_17565: superoxide dismutase, Cu, Zn [K04565; EC 1.15.1.1]
- L085_04790: superoxide dismutase [K04564; EC 1.15.1.1]
- L085_17630: superoxide dismutase [K04564; EC 1.15.1.1]

Name of this pathway: Peroxisome - Serratia sp. FS14
KEGG pathway serf04146
Class: Cellular Processes > Transport and catabolism
